AGORA2 Escherichia coli KTE64: Glyoxylate and dicarboxylate metabolism
Organism: Escherichia coli KTE64
21 reactions and 43 genes.

reaction | equation | compartment | EC | gene rule | PMID
2H3OGL: 2-Hydroxy-3-oxoadipate glyoxylate-lyase (carboxylating) | 2-Hydroxy-3-oxoadipate + CO2 ⇌ 2-Oxoglutarate + glyoxylate + H+ | cytosol | - | A1U1_RS12795 | -
GLXCL: glyoxalate carboligase | 2 glyoxylate + H+ → 2-Hydroxy-3-oxopropanoate + CO2 | cytosol | 4.1.1.47 | A1U1_RS22435 or WP_001549045.1 | -
HPYRI: hydroxypyruvate isomerase | 3-hydroxypyruvate ⇌ 2-Hydroxy-3-oxopropanoate | cytosol | 5.3.1.22 | A1U1_RS10315 or A1U1_RS22430 or WP_000943556.1 | -
TRSAR: tartronate semialdehyde reductase irreversible | 2-Hydroxy-3-oxopropanoate + H+ + NADH → D-glycerate + NAD+ | cytosol | - | (WP_000765840.1 or WP_001303675.1 or A1U1_RS08405 or A1U1_RS22425) or (A1U1_RS22425 or A1U1_RS08405 or WP_001303675.1 or WP_000765840.1) | -
GLYCK2: Glycerate Kinase | ATP + D-glycerate → D-Glycerate 2-phosphate + ADP + H+ | cytosol | 2.7.1.165, 2.7.1.31 | A1U1_RS12140 or WP_000789751.1 or A1U1_RS16470 | -
TRSARry: tartronate semialdehyde reductase, NADP | 2-Hydroxy-3-oxopropanoate + H+ + NADPH ⇌ D-glycerate + NADP+ | cytosol | 1.1.1.60 | (A1U1_RS08405 or A1U1_RS22425 or WP_000765840.1 or WP_001303675.1) or (WP_000765840.1 or WP_001303675.1 or A1U1_RS08405 or A1U1_RS22425) | -
GLXO1: Glyoxylate Oxidase | glyoxylate + H2O + NAD+ → 2 H+ + NADH + oxalate(2-) | cytosol | - | WP_001075711.1 or WP_000115945.1 or WP_000153502.1 or WP_000183978.1 | -
GLXS: Glyoxylate synthase, reversible | CoA + H+ + L-malate ⇌ Acetyl-CoA + glyoxylate + H2O | cytosol | 2.3.3.9 | 1182671.3.3231_45.peg or 1182671.3.4381_44.peg | -
FDH: Formate Dehydrogenase | Formate + NAD+ → CO2 + NADH | cytosol | 1.2.1.2 | A1U1_RS17430 or (A1U1_RS17440 or A1U1_RS17445) or A1U1_RS17435 or A1U1_RS17300 or (A1U1_RS04465 or A1U1_RS04470) or A1U1_RS04480 or A1U1_RS04475 or A1U1_RS24050 or A1U1_RS04460 | -
FORAHL: Formamide hydro-lyase | Formamide ⇌ hydrogen cyanide + H2O | cytosol | - | A1U1_RS02840 | -
GCALDDr: Glycolaldehyde dehydrogenase | glycolaldehyde + H2O + NAD+ ⇌ glycolate + 2 H+ + NADH | cytosol | 1.2.1.21 | A1U1_RS17725 | -
GLYCTO1: Glycolate oxidase | glycolate + O2 → glyoxylate + Hydrogen peroxide | cytosol | 1.1.3.15 | unknown gene and A1U1_RS09125 | -
GLYCTO2: Glycolate oxidase | glycolate + Ubiquinone-8 → glyoxylate + Ubiquinol-8 | cytosol | 1.1.3.15 | A1U1_RS09130 and A1U1_RS09135 and A1U1_RS09125 | -
GLYCTO3: Glycolate oxidase | glycolate + Menaquinone 8 → glyoxylate + Menaquinol 8 | cytosol | 1.1.3.15 | A1U1_RS09130 and A1U1_RS09125 and A1U1_RS09135 | -
GLYCTO4: Glycolate oxidase | 2-Demethylmenaquinone 8 + glycolate → 2-Demethylmenaquinol 8 + glyoxylate | cytosol | 1.1.3.15 | A1U1_RS09130 and A1U1_RS09135 and A1U1_RS09125 | -
LCARS: lacaldehyde reductase (S-propane-1,2-diol forming) | H+ + (S)-lactaldehyde + NADH ⇌ (S)-propane-1,2-diol + NAD+ | cytosol | 1.1.1.77 | (WP_000013603.1 or A1U1_RS10005) or (A1U1_RS10005 or WP_000013603.1) | -
PGLYCP: Phosphoglycolate Phosphatase | 2-phosphonatoglycolate(3-) + H2O → glycolate + phosphate | cytosol | 3.1.3.18 | WP_000032691.1 or A1U1_RS07160 | -
TARCGLYLi: (R,R)-tartrate carboxy-lyase (D-glycerate-forming), irreversible | H+ + L-tartrate → CO2 + D-glycerate | cytosol | - | A1U1_RS15670 and A1U1_RS15670 | -
TARTD: L(+)-tartrate dehydratase | L-tartrate → H2O + Oxaloacetate | cytosol | 4.2.1.32 | A1U1_RS08695 or A1U1_RS08700 | -
TARTRDH: tartrate dehydrogenase | NAD+ + L-tartrate ⇌ H+ + NADH + Oxaloglycolate | cytosol | 1.1.1.93 | (A1U1_RS15670 and A1U1_RS15670) or (A1U1_RS15670 or WP_000978509.1) | -
TARTRDH2: meso-Tartaric acid:NAD+ oxidoreductase | NAD+ + meso-Tartrate ⇌ H+ + NADH + Oxaloglycolate | cytosol | 1.1.1.93 | (A1U1_RS15670 and A1U1_RS15670) or (A1U1_RS15670 or WP_000978509.1) | -

Genes: A1U1_RS12795, A1U1_RS17430, A1U1_RS17440, A1U1_RS17445, A1U1_RS17435, A1U1_RS17300, A1U1_RS04465, A1U1_RS04470, A1U1_RS04480, A1U1_RS04475, A1U1_RS24050, A1U1_RS04460, A1U1_RS02840, A1U1_RS17725, A1U1_RS22435, WP_001549045.1, WP_001075711.1, WP_000115945.1, WP_000153502.1, WP_000183978.1, 1182671.3.3231_45.peg, 1182671.3.4381_44.peg, A1U1_RS12140, WP_000789751.1, A1U1_RS16470, A1U1_RS09125, A1U1_RS09130, A1U1_RS09135, A1U1_RS10315, A1U1_RS22430, WP_000943556.1, WP_000013603.1, A1U1_RS10005, WP_000032691.1, A1U1_RS07160, A1U1_RS15670, A1U1_RS08695, A1U1_RS08700, WP_000978509.1, WP_000765840.1, WP_001303675.1, A1U1_RS08405, A1U1_RS22425